One subsystem of 1316414.3 (emmamglass/PATHGENN), a genome-scale metabolic model of Enterococcus sp. HSIEG1: 28 reactions and 58 genes.
The model file names no subsystems; reactions are grouped by the subsystem or pathway that their identifiers have in BiGG, VMH, KEGG or MetaCyc, so a group may be only a fragment of its pathway.
Gene identifiers with a prefix, such as lft:FG051_07130, appear to be sequence matches in KEGG and can belong to other species.

1. Protein-N(pai)-phosphohistidine:sugar N(pai)-phosphotransferase, EC 2.7.1.69
   beta-Lactose + Protein N-pros-phosphohistidine <-> Lactose-6-phosphate + Protein histidine  (cytosol)
   Genes: lft:FG051_07130 or seri:SERIO_v1c00550 or egv:EGCR1_07180 or roc:HF520_11840 or eft:M395_00605 or cac:CA_C2964 or smn:SMA_1159 or baq:BACAU_1168 or dpm:FNV33_06645 or lhg:JMUB5056_1301 or str:Sterm_1616 or sri:SELR_04320 or stb:SGPB_0909 or ebm:SG0102_04410 or str:Sterm_3458 or ssch:LH95_06740 or lde:LDBND_1645 or leq:BCB68_02665 or sga:GALLO_0188 or erm:EYR00_14535 or lmoe:BN418_1054 or eat:EAT1b_1051

2. Lactose 6-phosphate 6-phosphogalactohydrolase, EC 3.2.1.85
   H2O + Lactose-6-phosphate <-> beta-D-Glucose + 6-Phospho-D-galactose  (cytosol)
   Genes: efl:EF62_0870

3. D-Galactose 6-phosphate ketol-isomerase, EC 5.3.1.26
   6-Phospho-D-galactose <-> D-Tagatose 6-phosphate  (cytosol)
   Genes: efl:EF62_0865 or efau:EFAU085_p1104

4. ATP:D-tagatose-6-phosphate 1-phosphotransferase, EC 2.7.1.11, 2.7.1.144, 2.7.1.56
   ATP + D-Tagatose 6-phosphate <-> ADP + H+ + D-Tagatose 1,6-biphosphate  (cytosol)
   Genes: lld:P620_14790 or ega:AL523_09915

5. D-Tagatose 1,6-Bisphosphate D-Glyceraldehyde-3-Phosphate-Lyase (Glycerone-Phosphate-Forming), EC 4.1.2.40
   D-Tagatose 1,6-biphosphate <-> Glycerone-phosphate + Glyceraldehyde3-phosphate  (cytosol)
   Genes: ecas:ECBG_02926 or efau:EFAU085_p1011 or esg:EsVE80_10780 or egv:EGCR1_07190

6. CTP:D-Tagatose 6-phosphate 1-phosphotransferase, EC 2.7.1.11
   CTP + D-Tagatose 6-phosphate <-> H+ + CDP + D-Tagatose 1,6-biphosphate  (cytosol)
   Genes: ega:AL523_09915

7. ITP:D-Tagatose 6-phosphate 1-phosphotransferase, EC 2.7.1.11
   ITP + D-Tagatose 6-phosphate <-> H+ + IDP + D-Tagatose 1,6-biphosphate  (cytosol)
   Genes: ega:AL523_09915

8. UTP:D-Tagatose 6-phosphate 1-phosphotransferase, EC 2.7.1.11
   UTP + D-Tagatose 6-phosphate <-> UDP + H+ + D-Tagatose 1,6-biphosphate  (cytosol)
   Genes: ega:AL523_09915

9. Protein-N(pai)-phosphohistidine:N-Acetyl-D-galactosamine N(pai)-phosphotransferase, EC 2.7.1.69
   N-Acetyl-beta-D-galactosamine + Protein N-pros-phosphohistidine <-> N-Acetyl-D-galactosamine 6-phosphate + Protein histidine  (cytosol)
   Genes: cazo:G3A45_10075

10. Protein-N(Pai)-Phosphohistidine:D-Galactosamine N(Pai)-Phosphotransferase, EC 2.7.1.69
   D-Chondrosamine + Protein N-pros-phosphohistidine <-> D-Galactosamine 6-phosphate + Protein histidine  (cytosol)
   Genes: ppe:PEPE_0171

11. Protein-N(pai)-phosphohistidine:sugar N(pai)-phosphotransferase, EC 2.7.1.69
   Dulcose + Protein N-pros-phosphohistidine <-> Galactitol 1-phosphate + Protein histidine  (cytosol)
   Genes: ega:AL523_02775 or efl:EF62_2595 or ecas:ECBG_02367 or efl:EF62_2597 or ecas:ECBG_02365 or ene:ENT_15890

12. 4-epimerase, EC 5.1.3.2
   UDP-glucose <-> UDP-galactose  (cytosol)
   Genes: eav:EH197_18825 or ecas:ECBG_01857 or baco:OXB_0094

13. UDPglucose:alpha-D-galactose-1-phosphate uridylyltransferase, EC 2.7.7.12
   D-Galactose 1-phosphate + UDP-glucose <-> UDP-galactose + Glucose-1-phosphate  (cytosol)
   Genes: ehr:EHR_10140 or ecas:ECBG_01858

14. UDP-D-galactopyranose furanomutase, EC 5.4.99.9
   UDP-galactose <-> UDP-D-galacto-1,4-furanose  (cytosol)
   Genes: ega:AL523_00455 or llj:LG36_0201

15. Lactose galactohydrolase, EC 3.2.1.108
   H2O + beta-Lactose <-> beta D-Galactose + ALPHA-D-GLUCOSE  (cytosol)
   Genes: tsc:TSC_c19250 or lrs:PX52LOC_03356 or grc:GI584_08315 or alus:STSP2_02529 or pmw:B2K_29645

16. Melibiose Galactohydrolase, EC 3.2.1.22
   Melibiose + H2O <-> alpha-D-Galactose + ALPHA-D-GLUCOSE  (cytosol)
   Genes: jeh:EJN90_02040 or ega:AL523_16740 or ecas:ECBG_00361 or ega:AL523_16255

17. R06070, EC 3.2.1.-, 3.2.1.22
   Melitose + H2O <-> Sucrose + alpha-D-Galactose  (cytosol)
   Genes: jeh:EJN90_02040 or ega:AL523_16740 or ecas:ECBG_00361 or ega:AL523_16255

18. Sucrose Alpha-Glucohydrolase, EC 3.2.1.10, 3.2.1.20, 3.2.1.26
   H2O + Sucrose <-> D-Fructose + ALPHA-D-GLUCOSE  (cytosol)
   Genes: ecas:ECBG_00331

19. Stachyose Fructohydrolase, EC 3.2.1.26
   H2O + Stachyose <-> D-Fructose + Manninotriose  (cytosol)
   Genes: ecas:ECBG_00331

20. Raffinose Fructohydrolase, EC 3.2.1.26
   H2O + Melitose <-> D-Fructose + Melibiose  (cytosol)
   Genes: ecas:ECBG_00331

21. Manninotriose Galactohydrolase, EC 3.2.1.22
   Manninotriose + H2O <-> Galactose + Melibiose  (cytosol)
   Genes: jeh:EJN90_02040 or ega:AL523_16740 or ecas:ECBG_00361 or ega:AL523_16255

22. Galactosylglycerol Galactohydrolase, EC 3.2.1.22
   Galactosylglycerol + H2O <-> Glycerol + Galactose  (cytosol)
   Genes: jeh:EJN90_02040 or ega:AL523_16740 or ecas:ECBG_00361 or ega:AL523_16255

23. Melibiitol Galactohydrolase, EC 3.2.1.22
   Melibiitol + H2O <-> Sorbitol + Galactose  (cytosol)
   Genes: jeh:EJN90_02040 or ega:AL523_16740 or ecas:ECBG_00361 or ega:AL523_16255

24. Epimelibiose Galactohydrolase, EC 3.2.1.22
   Epimelibiose + H2O <-> D-Mannose + Galactose  (cytosol)
   Genes: jeh:EJN90_02040 or ega:AL523_16740 or ecas:ECBG_00361 or ega:AL523_16255

25. 3-O-Alpha-D-Galactosyl-1D-Myo-Inositol Galactohydrolase, EC 3.2.1.22
   Galactinol + H2O <-> Galactose + L-Inositol  (cytosol)
   Genes: jeh:EJN90_02040 or ega:AL523_16740 or ecas:ECBG_00361 or ega:AL523_16255

26. ATP:D-galactose 1-phosphotransferase, EC 2.7.1.6
   ATP + Galactose <-> ADP + H+ + D-Galactose 1-phosphate  (cytosol)
   Genes: ecas:ECBG_01856

27. R03634, EC 3.2.1.22
   Stachyose + H2O <-> Melitose + alpha-D-Galactose  (cytosol)
   Genes: jeh:EJN90_02040 or ega:AL523_16740 or ecas:ECBG_00361 or ega:AL523_16255

28. D-Galactonate hydro-lyase, EC 4.2.1.6
   D-Galactonate -> 2-Dehydro-3-deoxy-D-galactonate + H2O  (cytosol)
   Genes: efl:EF62_2594

Subsystem: Galactose metabolism